One subsystem of AGORA2 Citrobacter sp A1, a genome-scale metabolic model of Citrobacter sp A1, version 2.01: 36 reactions and 40 genes.

1. 5-deoxyadenosine nuclosidase
   5-Deoxyadenosine + H2O -> 5-deoxyribose + Adenine  (cytosol)

2. acetylglutamate kinase, EC 2.7.2.8
   N-acetyl-L-glutamate(2-) + ATP -> N-acetyl-L-gamma-glutamyl phosphate(3-) + ADP  (cytosol)
   Genes: WYG_RS08115

3. Trans-aconitate methyltransferase, EC 2.1.1.144
   trans-Aconitate + S-Adenosyl-L-methionine -> E-3-carboxy-2-pentenedioate 6-methyl ester + S-Adenosyl-L-homocysteine  (cytosol)
   Genes: WYG_RS02875

4. acetylornithine transaminase, EC 2.6.1.11
   N(2)-acetyl-L-ornithine + 2-Oxoglutarate <-> 2-acetamido-5-oxopentanoate + L-glutamate  (cytosol)
   Genes: WYG_RS15505

5. glutamate 5-kinase, EC 2.7.2.11
   ATP + L-glutamate -> ADP + L-Glutamate 5-phosphate  (cytosol)
   Genes: WYG_RS02255

6. Glutamate-5-semialdehyde dehydrogenase, reversible, EC 1.2.1.41
   L-Glutamate 5-phosphate + H+ + NADPH <-> L-Glutamate 5-semialdehyde + NADP+ + phosphate  (cytosol)
   Genes: WYG_RS02250

7. Adenosylmethionine Decarboxylase, EC 4.1.1.50
   S-Adenosyl-L-methionine + H+ -> S-Adenosylmethioninamine + CO2  (cytosol)

8. allophanate hydrolase, EC 3.5.1.54
   Allophanate + H2O + 3 H+ -> 2 CO2 + 2 Ammonium  (cytosol)
   Genes: WYG_RS22045 and WYG_RS22050

9. amidase, EC 3.5.1.4
   4-Guanidinobutanamide + H2O -> 4-Guanidinobutanoate + Ammonium  (cytosol)
   Genes: WYG_RS02330

10. amidase, EC 3.5.1.4
   H2O + 2-Phenylacetamide -> Ammonium + phenylacetate  (cytosol)
   Genes: WYG_RS02330

11. amidase, EC 3.5.1.4
   Acetamide + H2O -> Acetate + Ammonium  (cytosol)
   Genes: WYG_RS02330

12. amidase, EC 3.5.1.4
   Acrylamide + H2O -> acrylate + Ammonium  (cytosol)
   Genes: WYG_RS02330

13. Arginine deiminase, EC 3.5.3.6
   L-arginine + H2O -> L-citrulline + Ammonium  (cytosol)
   Genes: WYG_RS09405

14. arginine decarboxylase, EC 4.1.1.19
   L-arginine + H+ -> agmatinium(2+) + CO2  (cytosol)
   Genes: WYG_RS16120 or WYG_RS16805

15. agmatinase, EC 3.5.3.11
   agmatinium(2+) + H2O -> Putrescine + Urea  (cytosol)
   Genes: WYG_RS16800

16. Putrescine Transaminase, EC 2.6.1.29
   2-Oxoglutarate + Putrescine -> 4-Aminobutanal + L-glutamate  (cytosol)
   Genes: WYG_RS17560

17. urease, EC 3.5.1.5
   H2O + 2 H+ + Urea -> CO2 + 2 Ammonium  (cytosol)
   Genes: (WYG_RS17415 and WYG_RS17405 and WYG_RS17410) or (WYG_RS17425 and WYG_RS17420 and WYG_RS17400 and WYG_RS17430)

18. Arginine succinyltransferase, EC 2.3.1.109
   L-arginine + Succinyl-CoA -> CoA + H+ + N2-Succinyl-L-arginine  (cytosol)
   Genes: WYG_RS19580

19. Succinylarginine dihydrolase, EC 2.6.1.69
   2 H2O + 2 H+ + N2-Succinyl-L-arginine -> CO2 + 2 Ammonium + N2-Succinyl-L-ornithine  (cytosol)
   Genes: WYG_RS19570

20. Succinylornithine transaminase, EC 2.6.1.81
   2-Oxoglutarate + N2-Succinyl-L-ornithine -> L-glutamate + N2-Succinyl-L-glutamate 5-semialdehyde  (cytosol)
   Genes: WYG_RS19585

21. Succinylglutamic semialdehyde dehydrogenase, EC 1.2.1.71
   H2O + NAD+ + N2-Succinyl-L-glutamate 5-semialdehyde -> 2 H+ + NADH + N2-Succinyl-L-glutamate  (cytosol)
   Genes: WYG_RS19575

22. Succinylglutamate desuccinylase, EC 3.5.1.96
   H2O + N2-Succinyl-L-glutamate -> L-glutamate + Succinate  (cytosol)
   Genes: WYG_RS19565

23. Carbamate kinase, EC 2.7.2.2
   ATP + CO2 + Ammonium <-> ADP + Carbamoyl phosphate + 2 H+  (cytosol)
   Genes: WYG_RS16745 or WYG_RS09400 or WYG_RS02495

24. L-Erythro-4-Hydroxyglutamate:2-Oxoglutarate Aminotransferase, EC 2.6.1.1
   2-Oxoglutarate + erythro-4-hydroxy-L-glutamate(1-) -> 4-hydroxy-2-oxoglutarate(2-) + L-glutamate  (cytosol)
   Genes: WYG_RS03970 or WYG_RS17920 or WYG_RS21020

25. 2-dehydro-3-deoxy-phosphogluconate aldolase, EC 4.1.2.14
   4-hydroxy-2-oxoglutarate(2-) <-> glyoxylate + Pyruvate  (cytosol)
   Genes: (WYG_RS09315 or WYG_RS06155 or WYG_RS05390) and WYG_RS06155

26. gamma-glutamyl-gamma aminobutyric acid dehydrogenase, EC 1.2.1.-
   gamma-glutamyl-gamma-butyraldehyde + H2O + NADP+ <-> gamma-glutamyl-gamma aminobutyric acid + 2 H+ + NADPH  (cytosol)
   Genes: WYG_RS17975

27. Gamma-glutamyl-gamma aminobutyric acid dehydrogenase, NAD, EC 1.2.1.-
   gamma-glutamyl-gamma-butyraldehyde + H2O + NAD+ <-> gamma-glutamyl-gamma aminobutyric acid + 2 H+ + NADH  (cytosol)
   Genes: WYG_RS17975

28. methylthioadenosine nucleosidase, EC 3.2.2.16
   5-Methylthioadenosine + H2O -> 5-Methylthio-D-ribose + Adenine  (cytosol)
   Genes: WYG_RS13820 and WYG_RS13820

29. L-ProlineNADP+ 5-oxidoreductase, EC 1.5.1.2
   NADP+ + L-proline <-> 1-Pyrroline-5-carboxylate + 2 H+ + NADPH  (cytosol)
   Genes: WYG_RS18365

30. L-ProlineNAD+ 5-Oxidoreductase, EC 1.5.1.2, 1.5.99.8
   NAD+ + L-proline -> 1-Pyrroline-5-carboxylate + 2 H+ + NADH  (cytosol)
   Genes: WYG_RS18365

31. Proline Dehydrogenase, EC 1.5.-.-, 1.5.99.8
   FAD + L-proline -> 1-Pyrroline-5-carboxylate + FADH2 + H+  (cytosol)
   Genes: WYG_RS20650

32. Proline dehydrogenase (trans-4-Hydroxy-L-proline), EC 1.5.99.8
   trans-4-hydroxy-L-proline + FAD <-> L-1-Pyrroline-3-hydroxy-5-carboxylate + FADH2 + H+  (cytosol)
   Genes: WYG_RS20650

33. Glutathionylspermidine amidase, EC 3.5.1.78
   Glutathionylspermidine + H2O -> Reduced glutathione + Spermidine  (cytosol)
   Genes: WYG_RS17045

34. Glutathionylspermidine synthetase, EC 6.3.1.8
   ATP + Reduced glutathione + Spermidine -> ADP + Glutathionylspermidine + H+ + phosphate  (cytosol)
   Genes: WYG_RS17045

35. Spermidine acetyltransferase, EC 2.3.1.57
   Acetyl-CoA + Spermidine -> N(1)-acetylspermidinium(2+) + CoA + H+  (cytosol)
   Genes: WYG_RS02700

36. Spermidine acetyltransferase (N8), EC 2.3.1.57, 2.6.1.29
   Acetyl-CoA + Spermidine -> CoA + H+ + N(8)-acetylspermidinium(2+)  (cytosol)
   Genes: WYG_RS02700

Genes: WYG_RS08115, WYG_RS02875, WYG_RS15505, WYG_RS16800, WYG_RS22045, WYG_RS22050, WYG_RS02330, WYG_RS09405, WYG_RS16120, WYG_RS16805, WYG_RS19580, WYG_RS16745, WYG_RS09400, WYG_RS02495, WYG_RS09315, WYG_RS06155, WYG_RS05390, WYG_RS03970, WYG_RS17920, WYG_RS21020, WYG_RS02250, WYG_RS17975, WYG_RS02255, WYG_RS17045, WYG_RS13820, WYG_RS18365, WYG_RS20650, WYG_RS17560, WYG_RS19570, WYG_RS19565, WYG_RS19575, WYG_RS19585, WYG_RS02700, WYG_RS17415, WYG_RS17405, WYG_RS17410, WYG_RS17425, WYG_RS17420, WYG_RS17400, WYG_RS17430

Subsystem: Arginine and proline metabolism